# Cardiolipin Biosynthesis CL(a-13:0/i-24:0/a-21:0/i-14:0) (SMP0048879, PW049787)

Organism: Homo sapiens
Category: Disease

## Description
Cardiolipin (CL) is an important component of the inner mitochondrial membrane where it constitutes about 20% of the total lipid composition. It is essential for the optimal function of numerous enzymes that are involved in mitochondrial energy metabolism. (Wikipedia) Cardiolipin biosynthesis occurs mainly in the mitochondria, but there also exists an alternative synthesis route for CDP-diacylglycerol that takes place in the endoplasmic reticulum. This second route may supplement this pathway. All membrane-localized enzymes are coloured dark green in the image. First, dihydroxyacetone phosphate (or glycerone phosphate) from glycolysis is used by the cytosolic enzyme glycerol-3-phosphate dehydrogenase [NAD(+)] to synthesize sn-glycerol 3-phosphate. Second, the mitochondrial outer membrane enzyme glycerol-3-phosphate acyltransferase esterifies an acyl-group to the sn-1 position of sn-glycerol 3-phosphate to form 1-acyl-sn-glycerol 3-phosphate (lysophosphatidic acid or LPA). Third, the enzyme 1-acyl-sn-glycerol-3-phosphate acyltransferase converts LPA into phosphatidic acid (PA or 1,2-diacyl-sn-glycerol 3-phosphate) by esterifying an acyl-group to the sn-2 position of the glycerol backbone. PA is then transferred to the inner mitochondrial membrane to continue cardiolipin synthesis. Fourth, magnesium-dependent phosphatidate cytidylyltransferase catalyzes the conversion of PA into CDP-diacylglycerol. Fifth, CDP-diacylglycerol--glycerol-3-phosphate 3-phosphatidyltransferase synthesizes phosphatidylglycerophosphate (PGP). Sixth, phosphatidylglycerophosphatase and protein-tyrosine phosphatase dephosphorylates PGP to form phosphatidylglycerol (PG). Last, cardiolipin synthase catalyzes the synthesis of cardiolipin by transferring a phosphatidyl group from a second CDP-diacylglycerol to PG. It requires a divalent metal cation cofactor. Newly synthesized cardiolipins undergo remodeling, a process carried out by the enzyme tafazzin. A mutated tafazzin gene disrupts this post-synthetic remodeling and causes Barth syndrome (BTHS), an X-linked human disease (PMID: 16973164). BTHS patients seem to lack acyl specificity and consequently, many potential cardiolipin species can exist (PMID: 16226238).

## Reactions
1. NADH + Dihydroxyacetone phosphate + Hydrogen Ion => NAD + Glycerol 3-phosphate; catalysed by Glycerol-3-phosphate dehydrogenase [NAD(+)], cytoplasmic (GPD1)
2. Anteisotridecanoyl-CoA + Glycerol 3-phosphate => Coenzyme A + LPA(a-13:0/0:0); catalysed by Glycerol-3-phosphate acyltransferase 1, mitochondrial (GPAM)
3. Isotetracosanoyl-CoA + LPA(a-13:0/0:0) => Coenzyme A + PA(a-13:0/i-24:0); catalysed by 1-acyl-sn-glycerol-3-phosphate acyltransferase epsilon (AGPAT5)
4. PA(a-13:0/i-24:0) + Cytidine triphosphate => CDP-DG(a-13:0/i-24:0) + Pyrophosphate; catalysed by Phosphatidate cytidylyltransferase 2 (CDS2); EC 2.7.7.41
5. CDP-DG(a-13:0/i-24:0) + Glycerol 3-phosphate => Cytidine monophosphate + PGP(a-13:0/i-24:0); catalysed by CDP-diacylglycerol--glycerol-3-phosphate 3-phosphatidyltransferase, mitochondrial (PGS1); EC 2.7.8.5
6. Water + PGP(a-13:0/i-24:0) => PG(a-13:0/i-24:0) + Phosphate; catalysed by Phosphatidylglycerophosphatase and protein-tyrosine phosphatase 1 (PTPMT1)
7. CDP-DG(a-21:0/i-14:0) + PG(a-13:0/i-24:0) => Cytidine monophosphate + CL(a-13:0/i-24:0/a-21:0/i-14:0); catalysed by Cardiolipin synthase (CRLS1)

## Linked pathways
Glycolysis via Dihydroxyacetone phosphate

## Proteins
Phosphatidate cytidylyltransferase 2 (CDS2, O95674); Cardiolipin synthase (CRLS1, Q9UJA2); CDP-diacylglycerol--glycerol-3-phosphate 3-phosphatidyltransferase, mitochondrial (PGS1, Q32NB8); Glycerol-3-phosphate acyltransferase 1, mitochondrial (GPAM, Q9HCL2); Glycerol-3-phosphate dehydrogenase [NAD(+)], cytoplasmic (GPD1, P21695); Phosphatidylglycerophosphatase and protein-tyrosine phosphatase 1 (PTPMT1, Q8WUK0); 1-acyl-sn-glycerol-3-phosphate acyltransferase epsilon (AGPAT5, Q9NUQ2)

## Metabolites
Anteisotridecanoyl-CoA; CDP-DG(a-13:0/i-24:0); CDP-DG(a-21:0/i-14:0); CL(a-13:0/i-24:0/a-21:0/i-14:0); Coenzyme A; Cytidine monophosphate; Cytidine triphosphate; Dihydroxyacetone phosphate; Glycerol 3-phosphate; Hydrogen Ion; Isotetracosanoyl-CoA; LPA(a-13:0/0:0); NAD; NADH; PA(a-13:0/i-24:0); PG(a-13:0/i-24:0); PGP(a-13:0/i-24:0); Phosphate; Pyrophosphate; Water

## References
PMID 16678169, PMID 21173190, PMID 22409430, PMID 18238778, PMID 16460752, PMID 24549054, PMID 7772607, PMID 14702039, PMID 17974005